Cardiolipin Biosynthesis CL(18:0/22:5(7Z,10Z,13Z,16Z,19Z)/22:6(4Z,7Z,10Z,13Z,16Z,19Z)/16:0) (SMP0651495)

Organism: Rattus norvegicus
Category: Metabolite Pathway / Metabolic

Summary
Cardiolipin (CL) is an important component of the inner mitochondrial membrane where it constitutes about 20% of the total lipid composition. It is essential for the optimal function of numerous enzymes that are involved in mitochondrial energy metabolism (Wikipedia). Cardiolipin biosynthesis occurs mainly in the mitochondria, but there also exists an alternative synthesis route for CDP-diacylglycerol that takes place in the endoplasmic reticulum. This second route may supplement this pathway. All membrane-localized enzymes are coloured dark green in the image. First, dihydroxyacetone phosphate (or glycerone phosphate) from glycolysis is used by the cytosolic enzyme glycerol-3-phosphate dehydrogenase [NAD(+)] to synthesize sn-glycerol 3-phosphate. Second, the mitochondrial outer membrane enzyme glycerol-3-phosphate acyltransferase esterifies an acyl-group to the sn-1 position of sn-glycerol 3-phosphate to form 1-acyl-sn-glycerol 3-phosphate (lysophosphatidic acid or LPA). Third, the enzyme 1-acyl-sn-glycerol-3-phosphate acyltransferase converts LPA into phosphatidic acid (PA or 1,2-diacyl-sn-glycerol 3-phosphate) by esterifying an acyl-group to the sn-2 position of the glycerol backbone. PA is then transferred to the inner mitochondrial membrane to continue cardiolipin synthesis. Fourth, magnesium-dependent phosphatidate cytidylyltransferase catalyzes the conversion of PA into CDP-diacylglycerol. Fifth, CDP-diacylglycerol--glycerol-3-phosphate 3-phosphatidyltransferase synthesizes phosphatidylglycerophosphate (PGP). Sixth, phosphatidylglycerophosphatase and protein-tyrosine phosphatase dephosphorylates PGP to form phosphatidylglycerol (PG). Last, cardiolipin synthase catalyzes the synthesis of cardiolipin by transferring a phosphatidyl group from a second CDP-diacylglycerol to PG. It requires a divalent metal cation cofactor.

References
PMID 15057822, PMID 22673903, PMID 15489334, PMID 15632090